# Phospholipid Biosynthesis CL(14:0/12:0/14:0/12:0) (SMP0580347)

Organism: Escherichia coli O157:H7 str. EC4115
Category: Metabolite Pathway / Metabolic

## Description
Phospholipids are membrane components in E. coli. The major phospholipids of E. coli are phosphatidylethanolamine, phosphatidylglycerol, and cardiolipin. All phospholipids contain sn-glycerol-3-phosphate esterified with fatty acids at the sn-1 and sn-2 positions. The reaction starts from a glycerone phosphate (dihydroxyacetone phosphate) produced in glycolysis. The glycerone phosphate is transformed into an sn-glycerol 3-phosphate (glycerol 3 phosphate) by NADPH-driven glycerol-3-phosphate dehydrogenase. sn-Glycerol 3-phosphate is transformed to a 1-acyl-sn-glycerol 3-phosphate (lysophosphatidic acid). This can be achieved by an sn-glycerol-3-phosphate acyltransferase that interacts either with a long-chain acyl-CoA or with an acyl-[acp]. The 1-acyl-sn-glycerol 3-phosphate is transformed into a 1,2-diacyl-sn-glycerol 3-phosphate (phosphatidic acid) through a 1-acylglycerol-3-phosphate O-acyltransferase. This compound is then converted into a CPD-diacylglycerol through a CTP phosphatidate cytididyltransferase. CPD-diacylglycerol can be transformed either into an L-1-phosphatidylserine or an L-1-phosphatidylglycerol-phosphate through a phosphatidylserine synthase or a phosphatidylglycerophosphate synthase, respectively. The L-1-phosphatidylserine transforms into L-1-phosphatidylethanolamine through a phosphatidylserine decarboxylase. On the other hand, L-1-phosphatidylglycerol-phosphate gets transformed into an L-1-phosphatidyl-glycerol through a phosphatidylglycerophosphatase. These 2 products combine to produce a cardiolipin and an ethanolamine. The L-1 phosphatidyl-glycerol can also interact with cardiolipin synthase resulting in a glycerol and a cardiolipin.

## References
PMID 8041620, PMID 9278503, PMID 16738553, PMID 10074094, PMID 6251087, PMID 6997313, PMID 1557036, PMID 2995358, PMID 2002065, PMID 9205837, PMID 3042771, PMID 7610040, PMID 3003065, PMID 8195097, PMID 9097040, PMID 2846511, PMID 8940025